One subsystem of Lactobacillus aviarius strain UMNLAv3 (Tjmoutinho/Lactobacillus), a genome-scale metabolic model of Ligilactobacillus aviarius: 82 reactions and 42 genes.
The model file names no subsystems; reactions are grouped by the subsystem or pathway that their identifiers have in BiGG, VMH, KEGG or MetaCyc, so a group may be only a fragment of its pathway.

reaction | equation | compartment | EC | gene rule | PMID
Lead (Pb+2) ABC transporter | H2O [cytosol] + ATP [cytosol] + Pb [cytosol] → ADP [cytosol] + Phosphate [cytosol] + H+ [cytosol] + Pb [extracellular] | several | - | 1606__SBML_DOT6SBML_DOT__peg_._1528 | -
glycine transport in/out via proton symport | Glycine [extracellular] + H+ [extracellular] ⇌ Glycine [cytosol] + H+ [cytosol] | several | 2.A.3.1.- | 1606__SBML_DOT6SBML_DOT__peg_._1477 | -
salicin transport via PEP:Pyr PTS | Phosphoenolpyruvate [cytosol] + Salicin [extracellular] ⇌ Pyruvate [cytosol] + Salicin-6P [cytosol] | several | - | 1606__SBML_DOT6SBML_DOT__peg_._312 | -
D-glucosamine transport via PEP:Pyr PTS | Phosphoenolpyruvate [cytosol] + GLUM [extracellular] ⇌ Pyruvate [cytosol] + D-Glucosamine phosphate [cytosol] | several | - | 1606__SBML_DOT6SBML_DOT__peg_._312 | -
D-fructose transport via PEP:Pyr PTS | Phosphoenolpyruvate [cytosol] + D-Fructose [extracellular] ⇌ Pyruvate [cytosol] + D-fructose-1-phosphate [cytosol] | several | - | 1606__SBML_DOT6SBML_DOT__peg_._312 and 1606__SBML_DOT6SBML_DOT__peg_._824 and 1606__SBML_DOT6SBML_DOT__peg_._824 and 1606__SBML_DOT6SBML_DOT__peg_._824 | -
mannitol transport via PEP:Pyr PTS | Phosphoenolpyruvate [cytosol] + D-Mannitol [extracellular] ⇌ Pyruvate [cytosol] + D-mannitol-1-phosphate [cytosol] | several | - | 1606__SBML_DOT6SBML_DOT__peg_._312 | -
maltose transport via PEP:Pyr PTS | Phosphoenolpyruvate [cytosol] + Maltose [extracellular] ⇌ Pyruvate [cytosol] + maltose-6-phosphate [cytosol] | several | - | 1606__SBML_DOT6SBML_DOT__peg_._312 | -
sucrose transport via PEP:Pyr PTS | Phosphoenolpyruvate [cytosol] + Sucrose [extracellular] ⇌ Pyruvate [cytosol] + 6-Phosphosucrose [cytosol] | several | - | 1606__SBML_DOT6SBML_DOT__peg_._1150 and 1606__SBML_DOT6SBML_DOT__peg_._1150 and 1606__SBML_DOT6SBML_DOT__peg_._312 | -
Galactitol transport via PEP:Pyr PTS | Phosphoenolpyruvate [cytosol] + Dulcose [extracellular] ⇌ Pyruvate [cytosol] + Galactitol 1-phosphate [cytosol] | several | - | 1606__SBML_DOT6SBML_DOT__peg_._312 | -
N-Acetyl-D-glucosamine transport via PEP:Pyr PTS | Phosphoenolpyruvate [cytosol] + N-Acetyl-D-glucosamine [extracellular] ⇌ Pyruvate [cytosol] + N-Acetyl-D-glucosamine 6-phosphate [cytosol] | several | - | 1606__SBML_DOT6SBML_DOT__peg_._312 | -
arbutin transport via PEP:Pyr PTS | Phosphoenolpyruvate [cytosol] + Ursin [extracellular] ⇌ Pyruvate [cytosol] + Arbutin-6P [cytosol] | several | - | 1606__SBML_DOT6SBML_DOT__peg_._312 | -
D-sorbitol transport via PEP:Pyr PTS | Phosphoenolpyruvate [cytosol] + Sorbitol [extracellular] ⇌ Pyruvate [cytosol] + Sorbitol 6-phosphate [cytosol] | several | - | 1606__SBML_DOT6SBML_DOT__peg_._312 | -
D-mannose transport via PEP:Pyr PTS | Phosphoenolpyruvate [cytosol] + D-Mannose [extracellular] ⇌ Pyruvate [cytosol] + D-mannose-6-phosphate [cytosol] | several | - | 1606__SBML_DOT6SBML_DOT__peg_._1073 or ((1606__SBML_DOT6SBML_DOT__peg_._1075 or 1606__SBML_DOT6SBML_DOT__peg_._1076) and (1606__SBML_DOT6SBML_DOT__peg_._1075 or 1606__SBML_DOT6SBML_DOT__peg_._1076) and 1606__SBML_DOT6SBML_DOT__peg_._1074 and 1606__SBML_DOT6SBML_DOT__peg_._312) | -
D-glucose transport via PEP:Pyr PTS | D-Glucose [extracellular] + Phosphoenolpyruvate [cytosol] ⇌ Pyruvate [cytosol] + D-glucose-6-phosphate [cytosol] | several | - | 1606__SBML_DOT6SBML_DOT__peg_._312 | -
trehalose transport via PEP:Pyr PTS | Phosphoenolpyruvate [cytosol] + TRHL [extracellular] ⇌ Pyruvate [cytosol] + Trehalose 6-phosphate [cytosol] | several | - | 1606__SBML_DOT6SBML_DOT__peg_._312 and 1606__SBML_DOT6SBML_DOT__peg_._842 and 1606__SBML_DOT6SBML_DOT__peg_._842 | -
cellobiose transport via PEP:Pyr PTS | Phosphoenolpyruvate [cytosol] + CELB [extracellular] ⇌ Pyruvate [cytosol] + cellobiose 6-phoshate [cytosol] | several | - | (1606__SBML_DOT6SBML_DOT__peg_._1100 or 1606__SBML_DOT6SBML_DOT__peg_._1541) or 1606__SBML_DOT6SBML_DOT__peg_._1542 | -
Cadmium-translocating P-type ATPase | H2O [cytosol] + ATP [cytosol] + Cd2+ [cytosol] → ADP [cytosol] + Phosphate [cytosol] + H+ [cytosol] + Cd2+ [extracellular] | several | 3.6.3.3, 3.6.3.46, 3.A.3.-.- | 1606__SBML_DOT6SBML_DOT__peg_._1528 | -
ATP phosphohydrolase (glycerol-3-phosphate-importing) | H2O [cytosol] + ATP [cytosol] + Glycerol-3-phosphate [extracellular] → ADP [cytosol] + Phosphate [cytosol] + H+ [cytosol] + Glycerol-3-phosphate [cytosol] | several | 3.6.3.20, 7.6.2.j | 1606__SBML_DOT6SBML_DOT__peg_._1394 | -
H2Ot5 | H2O [cytosol] → H2O [extracellular] | several | - | - | -
L-arabinose transport via proton symport | H+ [extracellular] + L-Arabinose [extracellular] ⇌ H+ [cytosol] + L-Arabinose [cytosol] | several | - | 1606__SBML_DOT6SBML_DOT__peg_._1063 | -
Ammonia transport via diffusion | NH3 [extracellular] ⇌ NH3 [cytosol] | several | - | 1606__SBML_DOT6SBML_DOT__peg_._1096 or 1606__SBML_DOT6SBML_DOT__peg_._204 or 1606__SBML_DOT6SBML_DOT__peg_._205 | -
phosphate-transporting ATPase | H2O [cytosol] + ATP [cytosol] + Phosphate [extracellular] ⇌ ADP [cytosol] + 2 Phosphate [cytosol] + H+ [cytosol] | several | 3.6.3.27, 3.A.1.7.-, 7.3.2.1 | (1606__SBML_DOT6SBML_DOT__peg_._341 or 1606__SBML_DOT6SBML_DOT__peg_._342) and 1606__SBML_DOT6SBML_DOT__peg_._343 and 1606__SBML_DOT6SBML_DOT__peg_._344 and 1606__SBML_DOT6SBML_DOT__peg_._345 | -
zinc transport via ABC system | H2O [cytosol] + ATP [cytosol] + Zn2+ [extracellular] → ADP [cytosol] + Phosphate [cytosol] + Zn2+ [cytosol] + H+ [cytosol] | several | 3.A.1.15.-, 7.2.2.s | 1606__SBML_DOT6SBML_DOT__peg_._54 | -
D-serine transport via proton symport | H+ [extracellular] + D-Serine [extracellular] ⇌ H+ [cytosol] + D-Serine [cytosol] | several | 2.A.3.1.- | 1606__SBML_DOT6SBML_DOT__peg_._1477 | -
4-aminobutyrate/glutamate antiport | L-Glutamate [extracellular] + GABA [cytosol] ⇌ L-Glutamate [cytosol] + GABA [extracellular] | several | - | 1606__SBML_DOT6SBML_DOT__peg_._925 | -
SERt2 | L-Serine [extracellular] + H+ [extracellular] ⇌ L-Serine [cytosol] + H+ [cytosol] | several | 2.A.42.-.- | 1606__SBML_DOT6SBML_DOT__peg_._1477 | -
D-xylose transport in via proton symport | H+ [extracellular] + Xylose [extracellular] ⇌ H+ [cytosol] + Xylose [cytosol] | several | - | 1606__SBML_DOT6SBML_DOT__peg_._1063 | -
Xanthine ion-coupled transport | H+ [extracellular] + XAN [extracellular] ⇌ H+ [cytosol] + XAN [cytosol] | several | 2.A.40.-.- | 1606__SBML_DOT6SBML_DOT__peg_._1103 | -
allantoin transport in via proton symport | H+ [extracellular] + Allantoin [extracellular] ⇌ H+ [cytosol] + Allantoin [cytosol] | several | - | 1606__SBML_DOT6SBML_DOT__peg_._1213 | -
riboflavin transport in via proton symport | H+ [extracellular] + Riboflavin [extracellular] ⇌ H+ [cytosol] + Riboflavin [cytosol] | several | - | 1606__SBML_DOT6SBML_DOT__peg_._867 | -
D-alanine transport via proton symport | H+ [extracellular] + D-Alanine [extracellular] ⇌ H+ [cytosol] + D-Alanine [cytosol] | several | 2.A.3.1.- | 1606__SBML_DOT6SBML_DOT__peg_._1477 or 1606__SBML_DOT6SBML_DOT__peg_._1477 | -
D-galactose transport in via proton symport | H+ [extracellular] + Galactose [extracellular] ⇌ H+ [cytosol] + Galactose [cytosol] | several | - | 1606__SBML_DOT6SBML_DOT__peg_._1063 | -
cytosine transport in via proton symport | H+ [extracellular] + Cytosine [extracellular] ⇌ H+ [cytosol] + Cytosine [cytosol] | several | - | 1606__SBML_DOT6SBML_DOT__peg_._1213 | -
Thiamine transporter | H+ [extracellular] + Thiamin [extracellular] ⇌ H+ [cytosol] + Thiamin [cytosol] | several | - | 1606__SBML_DOT6SBML_DOT__peg_._1213 | -
L-lysine reversible transport via proton symport | L-Lysine [extracellular] + H+ [extracellular] ⇌ L-Lysine [cytosol] + H+ [cytosol] | several | - | 1606__SBML_DOT6SBML_DOT__peg_._737 | -
ATP phosphohydrolase (ferric-ion-transporting) | H2O [cytosol] + ATP [cytosol] + fe3 [extracellular] → ADP [cytosol] + Phosphate [cytosol] + H+ [cytosol] + fe3 [cytosol] | several | 3.6.3.30, 7.2.2.e | - | -
Proton sodium antiport | H+ [cytosol] + Na+ [extracellular] ⇌ H+ [extracellular] + Na+ [cytosol] | several | - | 1606__SBML_DOT6SBML_DOT__peg_._1099 | -
manganese transport in via proton symport | Mn2+ [extracellular] + H+ [extracellular] → Mn2+ [cytosol] + H+ [cytosol] | several | 2.A.55.-.- | 1606__SBML_DOT6SBML_DOT__peg_._890 | -
cobalt transport in/out via permease (no H+) | Co2+ [cytosol] ⇌ Co2+ [extracellular] | several | - | 1606__SBML_DOT6SBML_DOT__peg_._1388 | -
Mercury (Hg+2) ABC transporter | H2O [cytosol] + ATP [cytosol] + Hg2+ [cytosol] → ADP [cytosol] + Phosphate [cytosol] + H+ [cytosol] + Hg2+ [extracellular] | several | - | 1606__SBML_DOT6SBML_DOT__peg_._1528 | -
monosaccharide-transporting ATPase | H2O [cytosol] + ATP [cytosol] + D-Ribose [extracellular] → ADP [cytosol] + Phosphate [cytosol] + H+ [cytosol] + D-Ribose [cytosol] | several | 3.6.3.17 | 1606__SBML_DOT6SBML_DOT__peg_._1400 or 1606__SBML_DOT6SBML_DOT__peg_._393 | -
Hypoxanthine ion-coupled transport | H+ [extracellular] + HYXN [extracellular] ⇌ H+ [cytosol] + HYXN [cytosol] | several | - | 1606__SBML_DOT6SBML_DOT__peg_._286 or 1606__SBML_DOT6SBML_DOT__peg_._587 | -
Biotin ABC transporter | H2O [cytosol] + ATP [cytosol] + BIOT [extracellular] → ADP [cytosol] + Phosphate [cytosol] + H+ [cytosol] + BIOT [cytosol] | several | - | 1606__SBML_DOT6SBML_DOT__peg_._1492 | -
O2 transport via diffusion | O2 [extracellular] ⇌ O2 [cytosol] | several | - | - | -
Uracil permease | H+ [extracellular] + Uracil [extracellular] ⇌ H+ [cytosol] + Uracil [cytosol] | several | 2.A.40.-.- | 1606__SBML_DOT6SBML_DOT__peg_._1213 or 1606__SBML_DOT6SBML_DOT__peg_._187 | -
Potassium uptake | K+ [extracellular] ⇌ K+ [cytosol] | several | 1.A.1.-.- | 1606__SBML_DOT6SBML_DOT__peg_._790 | -
CO2 transporter via diffusion | CO2 [extracellular] ⇌ CO2 [cytosol] | several | - | - | -
Branched chain amino acid:H+ symporter (Isoleucine) | H+ [extracellular] + L-Isoleucine [extracellular] → H+ [cytosol] + L-Isoleucine [cytosol] | several | - | - | -
HISt2 | H+ [extracellular] + L-Histidine [extracellular] → H+ [cytosol] + L-Histidine [cytosol] | several | - | - | -
folate transport via proton simport | H+ [extracellular] + Folate [extracellular] → H+ [cytosol] + Folate [cytosol] | several | - | - | -
Menaquinone transport | Menaquinone 7 [extracellular] → Menaquinone 7 [cytosol] | several | - | - | -
spermidine transport via ABC system | H2O [cytosol] + ATP [cytosol] + Spermidine [extracellular] → ADP [cytosol] + Phosphate [cytosol] + H+ [cytosol] + Spermidine [cytosol] | several | 3.6.3.31 | - | -
CoA transporter | CoA [extracellular] → CoA [cytosol] | several | - | - | -
nonpolar-amino-acid-transporting ATPase | H2O [cytosol] + ATP [cytosol] + L-Methionine [extracellular] → ADP [cytosol] + Phosphate [cytosol] + L-Methionine [cytosol] + H+ [cytosol] | several | 3.6.3.22 | - | -
sulfate transport in via proton symport | Sulfate [extracellular] + H+ [extracellular] → Sulfate [cytosol] + H+ [cytosol] | several | 2.A.53.-.- | - | -
M-diaminopimelic acid ABC transport | H2O [cytosol] + ATP [cytosol] + meso-2,6-Diaminopimelate [extracellular] → ADP [cytosol] + Phosphate [cytosol] + H+ [cytosol] + meso-2,6-Diaminopimelate [cytosol] | several | 7.4.2.- | - | -
L-tryptophan transport in via proton symport | L-Tryptophan [extracellular] + H+ [extracellular] → L-Tryptophan [cytosol] + H+ [cytosol] | several | 2.A.3.1.- | - | -
S-adenosylmethionine permease SAM3 | S-Adenosyl-L-methionine [extracellular] + H+ [extracellular] → S-Adenosyl-L-methionine [cytosol] + H+ [cytosol] | several | - | - | -
Heme transport via ABC system | H2O [cytosol] + ATP [cytosol] + Heme [extracellular] → ADP [cytosol] + Phosphate [cytosol] + Heme [cytosol] + H+ [cytosol] | several | - | - | -
L-valine transport in via proton symport | H+ [extracellular] + L-Valine [extracellular] → H+ [cytosol] + L-Valine [cytosol] | several | - | - | -
EX_pro_L_e | L-Proline [extracellular] → L-Proline [cytosol] | several | - | - | -
NADH dehydrogenase (demethylmenaquinone-8 & 2.8 protons) | NAD [cytosol] + 2.8 H+ [extracellular] + 2-Demethylmenaquinol 8 [cytosol] → NADH [cytosol] + 3.8 H+ [cytosol] + 2-Demethylmenaquinone 8 [cytosol] | several | 1.6.5.3 | - | -
Branched chain amino acid:H+ symporter (Leucine) | H+ [extracellular] + L-Leucine [extracellular] → H+ [cytosol] + L-Leucine [cytosol] | several | - | - | -
NADP transporter | NADP [extracellular] → NADP [cytosol] | several | - | - | -
ATP-dependent permease AUS1 | Lanosterol [extracellular] → Lanosterol [cytosol] | several | - | - | -
calcium transport in/out via proton antiporter | Ca2+ [extracellular] + H+ [cytosol] → Ca2+ [cytosol] + H+ [extracellular] | several | 2.A.19.-.- | - | -
oxidized glutathione irreversible uniport | Oxidized glutathione [extracellular] → Oxidized glutathione [cytosol] | several | - | - | -
Transport of putrescine, extracellular | H+ [extracellular] + Putrescine [extracellular] → H+ [cytosol] + Putrescine [cytosol] | several | - | - | -
Octadecanoate transport via proton symport | H+ [extracellular] + ocdca [extracellular] → H+ [cytosol] + ocdca [cytosol] | several | - | - | -
Cobinamide transport via ABC system | H2O [cytosol] + ATP [cytosol] + Cobinamide [extracellular] → ADP [cytosol] + Phosphate [cytosol] + H+ [cytosol] + Cobinamide [cytosol] | several | 7.6.2.g | - | -
TYRt6 | H+ [extracellular] + L-Tyrosine [extracellular] → H+ [cytosol] + L-Tyrosine [cytosol] | several | 2.A.3.1.- | - | -
PHEt6 | L-Phenylalanine [extracellular] + H+ [extracellular] → L-Phenylalanine [cytosol] + H+ [cytosol] | several | 2.A.3.1.- | - | -
Dinucleoside transport (dGTP) | dGTP [extracellular] → dGTP [cytosol] | several | - | - | -
L-asparagine transport in via proton symport | H+ [extracellular] + L-Asparagine [extracellular] → H+ [cytosol] + L-Asparagine [cytosol] | several | - | - | -
Na+ Glutamine symporter | L-Glutamine [extracellular] + Na+ [extracellular] → L-Glutamine [cytosol] + Na+ [cytosol] | several | - | - | -
chlorideion transport out via diffusion | Cl- [extracellular] → Cl- [cytosol] | several | - | - | -
Copper transport via ABC system | H2O [cytosol] + ATP [cytosol] + Cu2+ [extracellular] → ADP [cytosol] + Phosphate [cytosol] + Cu2+ [cytosol] + H+ [cytosol] | several | - | 1606__SBML_DOT6SBML_DOT__peg_._1528 | -
Copper-transporting ATPase | H2O [cytosol] + ATP [cytosol] + Cu2+ [cytosol] → ADP [cytosol] + Phosphate [cytosol] + Cu2+ [extracellular] + H+ [cytosol] | several | 3.6.3.-, 3.6.3.4, 3.A.3.-.- | 1606__SBML_DOT6SBML_DOT__peg_._1528 | -
arginine/ornithine antiporter | L-Arginine [extracellular] + Ornithine [cytosol] ⇌ L-Arginine [cytosol] + Ornithine [extracellular] | several | - | 1606__SBML_DOT6SBML_DOT__peg_._117 or 1606__SBML_DOT6SBML_DOT__peg_._118 or 1606__SBML_DOT6SBML_DOT__peg_._922 | -
ornithine transport via diffusion (extracellular to periplasm) | Ornithine [extracellular] → Ornithine [cytosol] | several | - | - | -
Mg2+-importing ATPase | H2O [cytosol] + ATP [cytosol] + Mg [extracellular] → ADP [cytosol] + Phosphate [cytosol] + H+ [cytosol] + Mg [cytosol] | several | 3.6.3.2, 7.2.2.m | - | -
magnesium transport in/out via permease (no H+) | Mg [cytosol] ⇌ Mg [extracellular] | several | 1.A.35.-.- | 1606__SBML_DOT6SBML_DOT__peg_._1388 | -

Subsystem: Transport